sulfolipid synthesis, eukaryotic pathway in an organism or community that the file does not name
Subsystem of Model Exported from COBRA Toolbox (emilpaulitz/PCM), a genome-scale metabolic model of an organism or community that the file does not name. It holds 3 reactions and 3 genes.

- UDP-6-sulfoquinovose [chloroplast] + [GL0201] DG(16:0/18:2(9Z,12Z)), eukaryotic [chloroplastMembrane] + 6.09684 prot_G01362 [chloroplast] => Uridine diphosphate [chloroplast] + H+, proton [chloroplast] + [GL0501] SQDG(16:0/18:2(9Z,12Z)), eukaryotic [chloroplastMembrane]. sulfoquinovosyl transferase (EC 2.4.1.-), encoded by ATYo_0_5G10200.
- O2, oxygen [chloroplast] + 2 H+, proton [chloroplast] + 2 Reduced ferredoxin [chloroplast] + [GL0501] SQDG(16:0/18:2(9Z,12Z)), eukaryotic [chloroplastMembrane] + 70.4346 prot_G00673 [chloroplast] => 2 H2O, water [chloroplast] + 2 Oxidized ferredoxin [chloroplast] + [GL0501] SQDG(16:0/18:3(9Z,12Z,15Z)), eukaryotic [chloroplastMembrane]. sn-2 acyl-lipid omega-3 desaturase, chloroplastic (EC 1.14.19.35), encoded by ATYo_0_3G20060.
- O2, oxygen [chloroplast] + 2 H+, proton [chloroplast] + 2 Reduced ferredoxin [chloroplast] + [GL0501] SQDG(16:0/18:2(9Z,12Z)), eukaryotic [chloroplastMembrane] + 69.0637 prot_G01254 [chloroplast] => 2 H2O, water [chloroplast] + 2 Oxidized ferredoxin [chloroplast] + [GL0501] SQDG(16:0/18:3(9Z,12Z,15Z)), eukaryotic [chloroplastMembrane]. sn-2 acyl-lipid omega-3 desaturase, chloroplastic (EC 1.14.19.35), encoded by ATYo_0_5G14280.